One subsystem of Lactobacillus salivarius strain An63 (Tjmoutinho/Lactobacillus), a genome-scale metabolic model of Ligilactobacillus salivarius: 7 reactions and 5 genes.
The model file names no subsystems; reactions are grouped by the subsystem or pathway that their identifiers have in BiGG, VMH, KEGG or MetaCyc, so a group may be only a fragment of its pathway.

1. D-erythrose 4-phosphate:NAD+ oxidoreductase, EC 1.2.1.72
   H2O + NAD + D-Erythrose4-phosphate → NADH + 2 H+ + 4-Phosphoerythronate  (cytosol)
   Genes: 1624__SBML_DOTLSBML_DOT__peg_._785

2. ATP:pyridoxal 5'-phosphotransferase, EC 2.7.1.35
   ATP + Pyridoxal ⇌ ADP + Pyridoxal phosphate + H+  (cytosol)
   Genes: 1624__SBML_DOTLSBML_DOT__peg_._1418 or 1624__SBML_DOTLSBML_DOT__peg_._1733

3. O-Phospho-4-hydroxy-L-threonine phospho-lyase (adding water), EC 4.2.3.1
   H2O + 4-(Phosphonooxy)-threonine → Phosphate + 4-Hydroxy-L-threonine  (cytosol)
   Genes: 1624__SBML_DOTLSBML_DOT__peg_._1730

4. ATP:pyridoxine 5'-phosphotransferase, EC 2.7.1.-, 2.7.1.35
   ATP + Pyridoxol ⇌ ADP + H+ + Pyridoxine phosphate  (cytosol)
   Genes: 1624__SBML_DOTLSBML_DOT__peg_._1418 or 1624__SBML_DOTLSBML_DOT__peg_._1733

5. ATP:pyridoxal 5'-phosphotransferase, EC 2.7.1.35
   ATP + PM ⇌ ADP + H+ + Pyridoxamine phosphate  (cytosol)
   Genes: 1624__SBML_DOTLSBML_DOT__peg_._1418 or 1624__SBML_DOTLSBML_DOT__peg_._1733

6. O-Phospho-4-hydroxy-L-threonine:2-oxoglutarate aminotransferase, EC 2.6.1.52
   2-Oxoglutarate + 4-(Phosphonooxy)-threonine ⇌ L-Glutamate + 2-Oxo-3-hydroxy-4-phosphobutanoate  (cytosol)
   Genes: 1624__SBML_DOTLSBML_DOT__peg_._606

7. Pyridoxal 5-phosphate synthase
   L-Glutamine + Glyceraldehyde3-phosphate + D-Ribulose5-phosphate → 3 H2O + Phosphate + Pyridoxal phosphate + L-Glutamate + H+  (cytosol)

Genes: 1624__SBML_DOTLSBML_DOT__peg_._785, 1624__SBML_DOTLSBML_DOT__peg_._1418, 1624__SBML_DOTLSBML_DOT__peg_._1733, 1624__SBML_DOTLSBML_DOT__peg_._1730, 1624__SBML_DOTLSBML_DOT__peg_._606

Subsystem: Vitamin B6 metabolism